1343.0 (lanl/friendlyNets): Nicotinate and nicotinamide metabolism
Organism: Streptococcus vestibularis
13 reactions and 10 genes.
The model file names no subsystems; reactions are grouped by the subsystem or pathway that their identifiers have in BiGG, VMH, KEGG or MetaCyc, so a group may be only a fragment of its pathway.

- ATP + NAD => NADP + ADP + H+ in the cytosol. ATP:NAD+ 2'-phosphotransferase (EC 2.7.1.23), encoded by VED88856.1.
- Nicotinate ribonucleotide + H2O => Nicotinate D-ribonucleoside + Phosphate in the cytosol. Nicotinate D-ribonucleotide phosphohydrolase (EC 3.1.3.5), encoded by VED87977.1.
- Phosphate + Nicotinate D-ribonucleoside <=> H+ + Niacin + Ribose 1-phosphate in the cytosol. Nicotinate D-ribonucleoside:orthophosphate ribosyltransferase (EC 2.4.2.1), encoded by VED88128.1 or VED88134.1.
- H2O + ATP + PRPP + Niacin => ADP + Phosphate + PPi + H+ + Nicotinate ribonucleotide in the cytosol. nicotinic acid mononucleotide pyrophosphorylase (EC 2.4.2.11, 6.3.4.21), encoded by VED86697.1.
- H2O + Nicotinamide ribonucleotide <=> NH3 + Nicotinate ribonucleotide in the cytosol. Nicotinamide-D-ribonucleotide amidohydrolase (EC 3.5.1.42), encoded by VED86547.1.
- ATP + Nicotinate ribonucleotide <=> Deamido-NAD + PPi in the cytosol. ATP:nicotinamide-nucleotide adenylyltransferase (EC 2.7.7.1, 2.7.7.18), encoded by VED89209.1.
- ATP + NH3 + Deamido-NAD => NAD + PPi + AMP + 2 H+ in the cytosol. deamido-NAD+:ammonia ligase (AMP-forming) (EC 6.3.1.5, 6.3.5.1), encoded by VED86698.1.
- PPi + Nicotinate ribonucleotide <=> PRPP + Niacin in the cytosol. Nicotinate D-ribonucleotide:diphosphate phosphoribosyltransferase (EC 2.4.2.11), encoded by VED86697.1.
- Phosphate + N-Ribosylnicotinamide <=> H+ + Nicotinamide + Ribose 1-phosphate in the cytosol. N-Ribosylnicotinamide:orthophosphate ribosyltransferase (EC 2.4.2.1), encoded by VED88134.1 or VED88128.1 or VED88134.1.
- Nicotinamide + H2O => Niacin + NH3 in the cytosol. Nicotinamide amidohydrolase (EC 3.5.1.19, 3.5.1.4), encoded by VED89248.1.
- Nicotinamide ribonucleotide + H2O => N-Ribosylnicotinamide + Phosphate in the cytosol. Nicotinamide ribonucleotide phosphohydrolase (EC 3.1.3.5), encoded by VED87977.1.
- ATP + N-Ribosylnicotinamide => ADP + H+ + Nicotinamide ribonucleotide in the cytosol. ATP:N-ribosylnicotinamide 5'-phosphotransferase (EC 2.7.1.22), encoded by VED87021.1.
- ATP + Nicotinamide ribonucleotide => NAD + PPi in the cytosol. ATP:nicotinamide-nucleotide adenylyltransferase (EC 2.7.7.1, 2.7.7.18), encoded by VED87021.1 or VED89209.1.

Genes: VED87977.1, VED86547.1, VED89248.1, VED89209.1, VED88134.1, VED88128.1, VED87021.1, VED86697.1, VED88856.1, VED86698.1